One subsystem of 2015_07_29_model (marichards/methanococcus), a genome-scale metabolic model of an organism or community that the file does not name: 7 reactions and 11 genes.

- Uracil + PRPP → PPi + UMP in the cytosol. UMP:pyrophosphate phosphoribosyltransferase (EC 2.4.2.9), encoded by mmp0680.
- H2O + S-Dihydroorotate ⇌ H + N-Carbamoyl-L-aspartate in the cytosol. (S)-Dihydroorotate amidohydrolase (EC 3.5.2.3), encoded by mmp1009.
- H2O + 2 ATP + H2CO3 + L-Glutamine → H + Phosphate + 2 ADP + L-Glutamate + Carbamoylphosphate in the cytosol. Carbon-dioxide:L-glutamine amido-ligase (ADP-forming, (EC 6.3.5.5), encoded by mmp1589 and mmp1013.
- L-Aspartate + Carbamoylphosphate → 2 H + Phosphate + N-Carbamoyl-L-aspartate in the cytosol. Carbamoyl-phosphate:L-aspartate carbamoyltransferase (EC 2.1.3.2), encoded by mmp1104 or mmp1659.
- NAD + S-Dihydroorotate ⇌ H + NADH + Orotate in the cytosol. (S)-Dihydroorotate:(acceptor) oxidoreductase (EC 1.3.1.14, 1.3.99.11, 1.3.3.2), encoded by mmp0439 and mmp0919.
- PRPP + Orotate → PPi + Orotidylic_acid in the cytosol. Orotidine-5'-phosphate:pyrophosphate phosphoribosyltransferase (EC 2.4.2.10), encoded by mmp0079 or mmp1492.
- H + Orotidylic_acid → CO2 + UMP in the cytosol. Orotidine-5'-phosphate carboxy-lyase (EC 4.1.1.23), encoded by mmp0602.

Subsystem: De Novo Pyrimidine Synthesis